Cofactor and Prosthetic Group Metabolism in an organism or community that the file does not name
Subsystem of SRR9220730.asm1 (Gibbons-Lab/2021_microbiome_course_data), a genome-scale metabolic model of an organism or community that the file does not name. It holds 16 reactions and 15 genes.
The model file names no subsystems; reactions are grouped by the subsystem or pathway that their identifiers have in BiGG, VMH, KEGG or MetaCyc, so a group may be only a fragment of its pathway.

- 4-(cytidine 5'-diphospho)-2-C-methyl-D-erythritol + ATP -> 2-phospho-4-(cytidine 5'-diphospho)-2-C-methyl-D-erythritol + ADP + H+ in the cytosol. 4-(cytidine 5'-diphospho)-2-C-methyl-D-erythritol kinase, encoded by k141_63_17.
- ATP + Dephospho-CoA -> ADP + CoA + H+ in the cytosol. Dephospho-CoA kinase, encoded by k141_71_15.
- ATP + GTP -> AMP + Guanosine 3'-diphosphate 5'-triphosphate + H+ in the cytosol. ATP:GTP 3'-diphosphotransferase (EC 2.7.6.5), encoded by k141_19_5 or k141_65_31.
- 4-Amino-5-hydroxymethyl-2-methylpyrimidine + ATP -> 4-Amino-2-methyl-5-phosphomethylpyrimidine + ADP + H+ in the cytosol. Hydroxymethylpyrimidine kinase (ATP), encoded by k141_59_78.
- ATP + H+ + Lipoate -> Lipoyl-AMP + Diphosphate in the cytosol. Lipoate-ATP adenylate transferase, encoded by k141_43_49.
- ATP + NAD+ -> ADP + NADP+ + H+ in the cytosol. NAD kinase, encoded by k141_58_49.
- ATP + Pyridoxal -> ADP + Pyridoxal 5'-phosphate + H+ in the cytosol. Pyridoxal kinase, encoded by k141_59_78.
- ATP + Riboflavin C17H20N4O6 -> ADP + FMN C17H19N4O9P + H+ in the cytosol. Riboflavin kinase, encoded by k141_30_65.
- ATP + FMN C17H19N4O9P + H+ -> FAD + Diphosphate in the cytosol. FMN adenylyltransferase, encoded by k141_30_65.
- Fe2+ + Staphyloferrin A <-> Iron bound extracellular staphyloferrin A in the extracellular space. Staphyloferrin A Mediated Iron Acquisition, encoded by k141_71_20.
- Fe2+ + Staphyloferrin B <-> Iron bound extracellular staphyloferrin B in the extracellular space. Staphyloferrin B Mediated Iron Acquisition, encoded by k141_71_20.
- Hydrogen peroxide + Reduced thioredoxin -> 2 H2O + Oxidized thioredoxin in the cytosol. Hydrogen peroxide reductase (thioredoxin) (EC 1.11.1.15, 1.11.1.16), encoded by k141_37_11 or k141_43_57 or k141_70_34 or (k141_43_57 and k141_70_34).
- ATP + L-Cysteine + 1-deoxy-D-xylulose 5-phosphate + L-Tyrosine -> 4-Hydroxy-benzyl alcohol + 4-Methyl-5-(2-phosphoethyl)-thiazole + L-Alanine + AMP + CO2 + H2O + Diphosphate + H+ in the cytosol. Thiazole phosphate synthesis, encoded by k141_71_65.
- GcvH N6-(lipoyl)lysine + Glycine + H+ -> CO2 + S-Aminomethyldihydrolipoylprotein (gcvH) in the cytosol. Glycine-cleavage complex, encoded by k141_43_53.
- S-Aminomethyldihydrolipoylprotein (gcvH) + 5,6,7,8-Tetrahydrofolate -> Dihydrolipolprotein (gcvH) + 5,10-Methylenetetrahydrofolate + Ammonium in the cytosol. Glycine cleavage complex, encoded by k141_43_53.
- Dihydrolipolprotein (gcvH) + NAD+ <-> GcvH N6-(lipoyl)lysine + H+ + NADH in the cytosol. Glycine-cleavage complex, encoded by k141_43_53 and k141_58_81.

Genes: k141_63_17, k141_71_15, k141_30_65, k141_43_53, k141_58_81, k141_19_5, k141_65_31, k141_59_78, k141_43_49, k141_58_49, k141_71_20, k141_37_11, k141_43_57, k141_70_34, k141_71_65